# Benzoate degradation - Helicobacter pylori 35A
KEGG pathway hpo00362
Organism: Helicobacter pylori 35A (Prokaryotes > Bacteria > Campylobacterota > Helicobacter)
The steps and any description are KEGG's general ones. This genome's genes are matched to them by orthology.
Class: Metabolism > Xenobiotics biodegradation and metabolism

## Reactions
- 2-Hydroxymuconate <=> gamma-Oxalocrotonate (R03966, EC 5.3.2.6). Catalysed by 4-oxalocrotonate tautomerase: dmpI (HMPREF4655_21157).
- Acetoacetyl-CoA => Acetyl-CoA. 2 Acetyl-CoA <=> CoA + Acetoacetyl-CoA (R00238, EC 2.3.1.9). Catalysed by acetyl-CoA C-acetyltransferase: HMPREF4655_20912.

## Compounds on the reference map, across all species
Pyruvate; Acetyl-CoA; Oxaloacetate; Acetaldehyde; Catechol; Succinyl-CoA; Phenol; 4-Hydroxybenzoate; Benzoate; 2,3-Dihydroxybenzoate; 3,4-Dihydroxybenzoate; Acetoacetyl-CoA; Benzoyl-CoA; Glutaryl-CoA; Hydroquinone; 3-Hydroxybenzoate; 2-Hydroxy-2,4-pentadienoate; 2,5-Dihydroxybenzoate; 2-Hydroxymuconate semialdehyde; 3-Oxoadipate; Crotonoyl-CoA; Pimeloyl-CoA; (S)-3-Hydroxybutanoyl-CoA; 3-Carboxy-cis,cis-muconate; 2-Carboxy-2,5-dihydro-5-oxofuran-2-acetate; Benzene; Resorcinol; 2-Maleylacetate; 3-Oxoadipyl-CoA; Glutaconyl-1-CoA; cis,cis-Muconate; 2-Hydroxymuconate; 4-Methoxybenzoate; Benzene-1,2,4-triol; 4-Hydroxybenzoyl-CoA; gamma-Oxalocrotonate; 2-Oxo-2,3-dihydrofuran-5-acetate; 4-Hydroxy-2-oxopentanoate; 2-Pyrone-4,6-dicarboxylate; 3-Hydroxy-cis,cis-muconate; cis-1,2-Dihydrobenzene-1,2-diol; 4-Carboxy-4-hydroxy-2-oxoadipate; (1E,3E)-4-Hydroxybuta-1,3-diene-1,2,4-tricarboxylate; (1E)-4-Oxobut-1-ene-1,2,4-tricarboxylate; 3-Carboxy-2-hydroxymuconate semialdehyde; 4-Carboxy-2-hydroxymuconate semialdehyde; 3-Carboxy-2,5-dihydro-5-oxofuran-2-acetate; 2-Hydroxy-2-hydropyrone-4,6-dicarboxylate; Parapyruvate; 4-Methylene-2-oxoglutarate; (1R,6S)-1,6-Dihydroxycyclohexa-2,4-diene-1-carboxylate; Cyclohexa-1,5-diene-1-carbonyl-CoA; 2-Aminobenzenesulfonate; 3-Sulfocatechol; 3-Hydroxypimeloyl-CoA; 3-Oxopimeloyl-CoA; 6-Carboxyhex-2-enoyl-CoA; 6-Hydroxycyclohex-1-ene-1-carbonyl-CoA; Cyclohexa-2,5-diene-1-carbonyl-CoA; Cyclohexa-1,4-diene-1-carbonyl-CoA; Cyclohex-1-ene-1-carbonyl-CoA; 2-Hydroxycyclohexane-1-carbonyl-CoA; 2-Oxocyclohexane-1-carbonyl-CoA; 6-Oxocyclohex-1-ene-1-carbonyl-CoA; Cyclohexane-1-carboxylate; Cyclohexane-1-carbonyl-CoA; 5-Carboxy-2-pentenoyl-CoA; (S)-5-Oxo-2,5-dihydrofuran-2-acetate; 3,4-Didehydroadipyl-CoA; 3,4-Didehydroadipyl-CoA semialdehyde; 2,3-Epoxy-2,3-dihydrobenzoyl-CoA; 2,6-Dihydroxybenzoate
